Cholesterol metabolism in Homo sapiens
Subsystem of ecModel_batch (SysBioChalmers/EnzymeConstrained_humanModels), a genome-scale metabolic model of Homo sapiens. It holds 66 reactions and 26 genes.

1. (No1) (HMR_1437No1)
   acetoacetyl-CoA [cytosol] + acetyl-CoA [cytosol] + H2O [cytosol] + 0.0066613 prot_Q01581 [extracellular] -> CoA [cytosol] + H+ [cytosol] + HMG-CoA [cytosol]
   Genes: HMGCS1

2. (No1) (HMR_1451No1)
   (R)-5-diphosphomevalonate [cytosol] + ATP [cytosol] + 6.1728e-05 prot_P53602 [extracellular] -> ADP [cytosol] + CO2 [cytosol] + isopentenyl-pPP [cytosol] + Pi [cytosol]
   Genes: MVD

3. (arm) (arm_HMR_1457)
   dimethylallyl-PP + isopentenyl-pPP -> pmet_HMR_1457  (cytosol)
   Genes: GGPS1 or FDPS

4. (No1) (HMR_1457No1)
   2.8935e-08 prot_O95749 [extracellular] + pmet_HMR_1457 [cytosol] -> geranyl-PP [cytosol] + PPi [cytosol]
   Genes: GGPS1

5. (arm) (arm_HMR_1460)
   geranyl-PP + isopentenyl-pPP -> pmet_HMR_1460  (cytosol)
   Genes: GGPS1 or FDPS

6. (No1) (HMR_1460No1)
   2.8935e-08 prot_O95749 [extracellular] + pmet_HMR_1460 [cytosol] -> farnesyl-PP [cytosol] + PPi [cytosol]
   Genes: GGPS1

7. (No2) (HMR_1460No2)
   0.00024428 prot_P14324 [extracellular] + pmet_HMR_1460 [cytosol] -> farnesyl-PP [cytosol] + PPi [cytosol]
   Genes: FDPS

8. (No2) (HMR_1457No2)
   0.00024428 prot_P14324 [extracellular] + pmet_HMR_1457 [cytosol] -> geranyl-PP [cytosol] + PPi [cytosol]
   Genes: FDPS

9. (No1) (HMR_1531No1)
   H+ [cytosol] + NADH [cytosol] + O2 [cytosol] + provitamin D3 [cytosol] + 0.0038052 prot_Q02318 [extracellular] -> 27alpha-hydroxy-7-dehydrocholesterol [cytosol] + H2O [cytosol] + NAD+ [cytosol]
   Genes: CYP27A1

10. (No1) (HMR_1570No1)
   H+ [cytosol] + NADPH [cytosol] + zymosterol [cytosol] + 0.0016244 prot_Q15392 [extracellular] -> cholestenol [cytosol] + NADP+ [cytosol]
   Genes: DHCR24

11. (No1) (HMR_1577No1)
   HMG-CoA [mitochondria] + 0.0021872 prot_P35914 [extracellular] -> acetoacetate [mitochondria] + acetyl-CoA [mitochondria]
   Genes: HMGCL

12. (No1) (HMR_1576No1)
   acetoacetate [mitochondria] + ATP [mitochondria] + CoA [mitochondria] + 6.3371e-05 prot_Q86V21 [extracellular] -> acetoacetyl-CoA [mitochondria] + AMP [mitochondria] + PPi [mitochondria]
   Genes: AACS

13. (No1) (HMR_4630No1)
   2 H+ [peroxisome] + HMG-CoA [peroxisome] + 2 NADPH [peroxisome] + 0.012077 prot_P04035 [extracellular] -> (R)-mevalonate [peroxisome] + CoA [peroxisome] + 2 NADP+ [peroxisome]
   Genes: HMGCR

14. Mevalonate Kinase (ATP) (No1) (MEVK1xNo1)
   (R)-mevalonate [peroxisome] + ATP [peroxisome] + 1.2684e-05 prot_Q03426 [extracellular] -> ADP [peroxisome] + H+ [peroxisome] + (R)-5-phosphomevalonate [peroxisome]
   Genes: MVK

15. Phosphomevalonate Kinase (No1) (PMEVKxNo1)
   ATP [peroxisome] + (R)-5-phosphomevalonate [peroxisome] + 8.1699e-05 prot_Q15126 [extracellular] -> ADP [peroxisome] + (R)-5-diphosphomevalonate [peroxisome]
   Genes: PMVK

16. Diphosphomevalonate Decarboxylase (No1) (DPMVDxNo1)
   ATP [peroxisome] + (R)-5-diphosphomevalonate [peroxisome] + 6.1728e-05 prot_P53602 [extracellular] -> ADP [peroxisome] + CO2 [peroxisome] + isopentenyl-pPP [peroxisome] + Pi [peroxisome]
   Genes: MVD

17. Dimethylallyltranstransferase (No1) (DMATTxNo1)
   isopentenyl-pPP [peroxisome] + dimethylallyl-PP [peroxisome] + 0.00024428 prot_P14324 [extracellular] -> PPi [peroxisome] + geranyl-PP [peroxisome]
   Genes: FDPS

18. Geranyltranstransferase (No1) (GRTTxNo1)
   isopentenyl-pPP [peroxisome] + geranyl-PP [peroxisome] + 0.00024428 prot_P14324 [extracellular] -> PPi [peroxisome] + farnesyl-PP [peroxisome]
   Genes: FDPS

19. Isopentenyl-Diphosphate D-Isomerase (No1) (IPDDIxNo1)
   isopentenyl-pPP [peroxisome] + 0.00052809 prot_Q13907 [extracellular] -> dimethylallyl-PP [peroxisome]
   Genes: IDI1

20. Isopentenyl-Diphosphate D-Isomerase (reversible) (No1) (IPDDIx_REVNo1)
   dimethylallyl-PP [peroxisome] + 0.00052809 prot_Q13907 [extracellular] -> isopentenyl-pPP [peroxisome]
   Genes: IDI1

21. Hydroxymethylglutaryl Coenzyme A Lyase (No1) (HMGLxNo1)
   HMG-CoA [peroxisome] + 0.0021872 prot_P35914 [extracellular] -> acetyl-CoA [peroxisome] + acetoacetate [peroxisome]
   Genes: HMGCL

22. (reversible) (No1) (HMR_3105_REVNo1)
   2 acetyl-CoA [peroxisome] + 3.0864e-07 prot_Q9BWD1 [extracellular] -> acetoacetyl-CoA [peroxisome] + CoA [peroxisome]
   Genes: ACAT2

23. (No1) (HMR_3105No1)
   acetoacetyl-CoA [peroxisome] + CoA [peroxisome] + 9.4162e-06 prot_Q9BWD1 [extracellular] -> 2 acetyl-CoA [peroxisome]
   Genes: ACAT2

24. Sterol O-Acyltransferase (Acyl-Coenzyme A: Cholesterol Acyltransferase) 1 (No1) (SOAT11No1)
   cholesterol [cytosol] + R Group 1 Coenzyme A [cytosol] + 2.69e-08 prot_P35610 [extracellular] -> CoA [cytosol] + Cholesterol Ester [cytosol]
   Genes: SOAT1

25. Hydrolysis of 1-Gamma-Linolenoyl-Cholesterol, Cholesterol-Ester (18:3, Delta 6, 9, 12) (No1) (XOLEST183CEHNo1)
   H2O [lysosome] + 1-Gamma-Linolenoyl-Cholesterol, Cholesterol-Ester (18:3, Delta 6, 9, 12) [lysosome] + 6.7022e-07 prot_P38571 [extracellular] -> cholesterol [lysosome] + gamma-linolenate [lysosome] + H+ [lysosome]
   Genes: LIPA

26. Hydrolysis of 1-Linoleoyl-Cholesterol, Cholesterol-Ester (18:2, Delta 9, 12) (No1) (XOLEST182CEHNo1)
   H2O [lysosome] + 1-Linoleoyl-Cholesterol, Cholesterol-Ester (18:2, Delta 9, 12) [lysosome] + 6.7022e-07 prot_P38571 [extracellular] -> cholesterol [lysosome] + H+ [lysosome] + linoleate [lysosome]
   Genes: LIPA

27. Hydrolysis of 1-Vaccenoyl-Cholesterol, Cholesterol-Ester (18:1, Delta 11) (No1) (XOLEST181CEHNo1)
   H2O [lysosome] + 1-Vaccenoyl-Cholesterol, Cholesterol-Ester (18:1, Delta 11) [lysosome] + 6.7022e-07 prot_P38571 [extracellular] -> cholesterol [lysosome] + cis-vaccenic acid [lysosome] + H+ [lysosome]
   Genes: LIPA

28. Hydrolysis of 1-Timnodnoyl-Cholesterol, Cholesterol-Ester (20:5, Delta 5, 8, 11, 14, 17) (No1) (XOLEST205CEHNo1)
   H2O [lysosome] + 1-Timnodnoyl-Cholesterol, Cholesterol-Ester (20:5, Delta 5,8,11,14,17) [lysosome] + 6.7022e-07 prot_P38571 [extracellular] -> cholesterol [lysosome] + EPA [lysosome] + H+ [lysosome]
   Genes: LIPA

29. Hydrolysis of Cholesteryl Arachidonate, Cholesterol-Ester (20:4, Delta 5, 8, 11, 14) (No1) (XOLEST204CEHNo1)
   H2O [lysosome] + Cholesteryl Arachidonate, Cholesterol-Ester (20:4, Delta 5,8,11,14) [lysosome] + 6.7022e-07 prot_P38571 [extracellular] -> arachidonate [lysosome] + cholesterol [lysosome] + H+ [lysosome]
   Genes: LIPA

30. Hydrolysis of Cholesteryl Docosahexanoate, Cholesterol-Ester (22:6, Delta 4, 7, 10, 13, 16, 19) (No1) (XOLEST226CEHNo1)
   H2O [lysosome] + Cholesteryl Docosahexanoate, Cholesterol-Ester (22:6, Delta 4,7,10,13,16,19) [lysosome] + 6.7022e-07 prot_P38571 [extracellular] -> cholesterol [lysosome] + DHA [lysosome] + H+ [lysosome]
   Genes: LIPA

31. C-14 Sterol Reductase (No1) (C14STRrNo1)
   H+ [endoplasmic reticulum] + NADPH [endoplasmic reticulum] + 4,4-dimethyl-5alpha-cholesta-8,14,24-trien-3beta-ol [endoplasmic reticulum] + 0.00429 prot_O76062 [extracellular] -> NADP+ [endoplasmic reticulum] + 14-demethyllanosterol [endoplasmic reticulum]
   Genes: TM7SF2

32. C-4 Sterol Methyl Oxidase (4, 4-Dimethylzymosterol) (No1) (C4STMO1rNo1)
   3 H+ [endoplasmic reticulum] + 3 NADPH [endoplasmic reticulum] + 3 O2 [endoplasmic reticulum] + 14-demethyllanosterol [endoplasmic reticulum] + 3.5311e-05 prot_Q15800 [extracellular] -> 4 H2O [endoplasmic reticulum] + 3 NADP+ [endoplasmic reticulum] + 4alpha-carboxy-4beta-methyl-5alpha-cholesta-8,24-dien-3beta-ol [endoplasmic reticulum]
   Genes: MSMO1

33. C-3 Sterol Dehydrogenase (4-Methylzymosterol) (No1) (C3STDH1PrNo1)
   NADP+ [endoplasmic reticulum] + 4alpha-carboxy-4beta-methyl-5alpha-cholesta-8,24-dien-3beta-ol [endoplasmic reticulum] + 1.1067e-06 prot_Q15738 [extracellular] -> CO2 [endoplasmic reticulum] + H+ [endoplasmic reticulum] + NADPH [endoplasmic reticulum] + 3-keto-4-methylzymosterol [endoplasmic reticulum]
   Genes: NSDHL

34. C-4 Methyl Sterol Oxidase (No1) (C4STMO2PrNo1)
   NADP+ [endoplasmic reticulum] + O2 [endoplasmic reticulum] + 3-keto-4-methylzymosterol [endoplasmic reticulum] + 1.1067e-06 prot_Q15738 [extracellular] -> CO2 [endoplasmic reticulum] + H+ [endoplasmic reticulum] + NADPH [endoplasmic reticulum] + Zymosterol Intermediate 2 [endoplasmic reticulum]
   Genes: NSDHL

35. C-3 Sterol Keto Reductase (Zymosterol) (No1) (C3STKR2rNo1)
   H+ [endoplasmic reticulum] + NADPH [endoplasmic reticulum] + Zymosterol Intermediate 2 [endoplasmic reticulum] + 1.4172e-06 prot_P51659 [extracellular] -> NADP+ [endoplasmic reticulum] + zymosterol [endoplasmic reticulum]
   Genes: HSD17B4

36. 3-Beta-Hydroxysteroid-Delta (8), Delta (7)-Isomerase (No1) (EBP1rNo1)
   zymosterol [endoplasmic reticulum] + 0.00065669 prot_Q15125 [extracellular] -> 5alpha-cholesta-7,24-dien-3beta-ol [endoplasmic reticulum]
   Genes: EBP

37. Lathosterol Oxidase (No1) (LSTO1rNo1)
   H+ [endoplasmic reticulum] + NADPH [endoplasmic reticulum] + O2 [endoplasmic reticulum] + 5alpha-cholesta-7,24-dien-3beta-ol [endoplasmic reticulum] + 0.00079365 prot_O75845 [extracellular] -> 2 H2O [endoplasmic reticulum] + NADP+ [endoplasmic reticulum] + 7-dehydrodesmosterol [endoplasmic reticulum]
   Genes: SC5D

38. 7-Dehydrocholesterol Reductase (No1) (DHCR71rNo1)
   H+ [endoplasmic reticulum] + NADPH [endoplasmic reticulum] + 7-dehydrodesmosterol [endoplasmic reticulum] + 0.50547 prot_Q9UBM7 [extracellular] -> NADP+ [endoplasmic reticulum] + desmosterol [endoplasmic reticulum]
   Genes: DHCR7

39. 24-Dehydrocholesterol Reductase [Precursor] (No1) (DHCR243rNo1)
   FADH2 [endoplasmic reticulum] + desmosterol [endoplasmic reticulum] + 2.9301e-06 prot_Q15392 [extracellular] -> cholesterol [endoplasmic reticulum] + FAD [endoplasmic reticulum]
   Genes: DHCR24

40. Desmosterol Reductase (No1) (DSREDUCrNo1)
   H+ [endoplasmic reticulum] + NADPH [endoplasmic reticulum] + desmosterol [endoplasmic reticulum] + 0.0016244 prot_Q15392 [extracellular] -> cholesterol [endoplasmic reticulum] + NADP+ [endoplasmic reticulum]
   Genes: DHCR24

41. Lanosterol D24-Reductase (reversible) (No1) (r0783_REVNo1)
   H+ [endoplasmic reticulum] + NADPH [endoplasmic reticulum] + 5alpha-cholesta-7,24-dien-3beta-ol [endoplasmic reticulum] + 0.0016244 prot_Q15392 [extracellular] -> NADP+ [endoplasmic reticulum] + lathosterol [endoplasmic reticulum]
   Genes: DHCR24

42. Lathosterol Oxidase (No1) (LSTO2rNo1)
   H+ [endoplasmic reticulum] + NADPH [endoplasmic reticulum] + O2 [endoplasmic reticulum] + lathosterol [endoplasmic reticulum] + 0.00079365 prot_O75845 [extracellular] -> 2 H2O [endoplasmic reticulum] + NADP+ [endoplasmic reticulum] + provitamin D3 [endoplasmic reticulum]
   Genes: SC5D

43. 7-Dehydrocholesterol Reductase (No1) (DHCR72rNo1)
   H+ [endoplasmic reticulum] + NADPH [endoplasmic reticulum] + provitamin D3 [endoplasmic reticulum] + 0.50547 prot_Q9UBM7 [extracellular] -> cholesterol [endoplasmic reticulum] + NADP+ [endoplasmic reticulum]
   Genes: DHCR7

44. Lanosterol D24-Reductase (No1) (r0783No1)
   NADP+ [endoplasmic reticulum] + lathosterol [endoplasmic reticulum] + 2.9301e-06 prot_Q15392 [extracellular] -> H+ [endoplasmic reticulum] + NADPH [endoplasmic reticulum] + 5alpha-cholesta-7,24-dien-3beta-ol [endoplasmic reticulum]
   Genes: DHCR24

45. 5Alpha-Cholest-7-En-3Beta-Ol Delta7-Delta8-Isomerase (No1) (r1381No1)
   lathosterol [endoplasmic reticulum] + 0.00065669 prot_Q15125 [extracellular] -> cholestenol [endoplasmic reticulum]
   Genes: EBP

46. 3-Beta-Hydroxysteroid-Delta (8), Delta (7)-Isomerase (No1) (EBP2rNo1)
   cholestenol [endoplasmic reticulum] + 0.00065669 prot_Q15125 [extracellular] -> lathosterol [endoplasmic reticulum]
   Genes: EBP

47. Delta24-Sterol Reductase (reversible) (No1) (r1380_REVNo1)
   NADP+ [endoplasmic reticulum] + cholestenol [endoplasmic reticulum] + 2.9301e-06 prot_Q15392 [extracellular] -> H+ [endoplasmic reticulum] + NADPH [endoplasmic reticulum] + zymosterol [endoplasmic reticulum]
   Genes: DHCR24

48. Delta24-Sterol Reductase (No1) (r1380No1)
   H+ [endoplasmic reticulum] + NADPH [endoplasmic reticulum] + zymosterol [endoplasmic reticulum] + 0.0016244 prot_Q15392 [extracellular] -> NADP+ [endoplasmic reticulum] + cholestenol [endoplasmic reticulum]
   Genes: DHCR24

49. 5Alpha-Cholest-7-En-3Beta-Ol Delta7-Delta8-Isomerase (reversible) (No1) (r1381_REVNo1)
   cholestenol [endoplasmic reticulum] + 0.00065669 prot_Q15125 [extracellular] -> lathosterol [endoplasmic reticulum]
   Genes: EBP

50. C-4 Methyl Sterol Oxidase (arm) (arm_C4STMO2r)
   NAD+ + O2 + 3-keto-4-methylzymosterol -> pmet_C4STMO2r  (endoplasmic reticulum)
   Genes: MSMO1 or NSDHL

51. C-4 Methyl Sterol Oxidase (No1) (C4STMO2rNo1)
   1.7147e-05 prot_Q15800 [extracellular] + pmet_C4STMO2r [endoplasmic reticulum] -> CO2 [endoplasmic reticulum] + H+ [endoplasmic reticulum] + NADH [endoplasmic reticulum] + Zymosterol Intermediate 2 [endoplasmic reticulum]
   Genes: MSMO1

52. C-4 Methyl Sterol Oxidase (No2) (C4STMO2rNo2)
   1.5288e-07 prot_Q15738 [extracellular] + pmet_C4STMO2r [endoplasmic reticulum] -> CO2 [endoplasmic reticulum] + H+ [endoplasmic reticulum] + NADH [endoplasmic reticulum] + Zymosterol Intermediate 2 [endoplasmic reticulum]
   Genes: NSDHL

53. C-3 Sterol Dehydrogenase (4-Methylzymosterol) (No1) (C3STDH1rNo1)
   NAD+ [endoplasmic reticulum] + 4alpha-carboxy-4beta-methyl-5alpha-cholesta-8,24-dien-3beta-ol [endoplasmic reticulum] + 1.5288e-07 prot_Q15738 [extracellular] -> CO2 [endoplasmic reticulum] + H+ [endoplasmic reticulum] + NADH [endoplasmic reticulum] + 3-keto-4-methylzymosterol [endoplasmic reticulum]
   Genes: NSDHL

54. 4, 4-Dimethyl-5A-Cholesta-8, 24-Dien-3B-Ol:NADP+ D14-Oxidoreductase (No1) (r0780No1)
   NADP+ [endoplasmic reticulum] + 14-demethyllanosterol [endoplasmic reticulum] + 0.00429 prot_O76062 [extracellular] -> H+ [endoplasmic reticulum] + NADPH [endoplasmic reticulum] + 4,4-dimethyl-5alpha-cholesta-8,14,24-trien-3beta-ol [endoplasmic reticulum]
   Genes: TM7SF2

55. 4, 4-Dimethyl-5A-Cholesta-8, 24-Dien-3B-Ol:NADP+ D14-Oxidoreductase (reversible) (No1) (r0780_REVNo1)
   H+ [endoplasmic reticulum] + NADPH [endoplasmic reticulum] + 4,4-dimethyl-5alpha-cholesta-8,14,24-trien-3beta-ol [endoplasmic reticulum] + 0.00429 prot_O76062 [extracellular] -> NADP+ [endoplasmic reticulum] + 14-demethyllanosterol [endoplasmic reticulum]
   Genes: TM7SF2

56. Lanosterol, NADPH:Oxygen Oxidoreductase (14-Methyl Cleaving) (reversible) (No1) (r0781_REVNo1)
   formate [endoplasmic reticulum] + 4 H2O [endoplasmic reticulum] + 3 NADP+ [endoplasmic reticulum] + 4,4-dimethyl-5alpha-cholesta-8,14,24-trien-3beta-ol [endoplasmic reticulum] + 0.044092 prot_Q16850 [extracellular] -> 2 H+ [endoplasmic reticulum] + 3 NADPH [endoplasmic reticulum] + 3 O2 [endoplasmic reticulum] + lanosterol [endoplasmic reticulum]
   Genes: CYP51A1

57. Lanosterol, NADPH:Oxygen Oxidoreductase (14-Methyl Cleaving) (No1) (r0781No1)
   2 H+ [endoplasmic reticulum] + 3 NADPH [endoplasmic reticulum] + 3 O2 [endoplasmic reticulum] + lanosterol [endoplasmic reticulum] + 0.044092 prot_Q16850 [extracellular] -> formate [endoplasmic reticulum] + 4 H2O [endoplasmic reticulum] + 3 NADP+ [endoplasmic reticulum] + 4,4-dimethyl-5alpha-cholesta-8,14,24-trien-3beta-ol [endoplasmic reticulum]
   Genes: CYP51A1

58. Lanosterol Synthase (No1) (LNSTLSrNo1)
   squalene 2,3-oxide [endoplasmic reticulum] + 6.8144e-05 prot_P48449 [extracellular] -> lanosterol [endoplasmic reticulum]
   Genes: LSS

59. Squalene Epoxidase, Endoplasmic Reticular (NADP) (No1) (SQLErNo1)
   H+ [endoplasmic reticulum] + NADPH [endoplasmic reticulum] + O2 [endoplasmic reticulum] + squalene [endoplasmic reticulum] + 0.015179 prot_Q14534 [extracellular] -> H2O [endoplasmic reticulum] + NADP+ [endoplasmic reticulum] + squalene 2,3-oxide [endoplasmic reticulum]
   Genes: SQLE

60. Squalene Synthase (No1) (SQLSrNo1)
   H+ [endoplasmic reticulum] + NADPH [endoplasmic reticulum] + 2 farnesyl-PP [endoplasmic reticulum] + 0.00058113 prot_P37268 [extracellular] -> NADP+ [endoplasmic reticulum] + 2 PPi [endoplasmic reticulum] + squalene [endoplasmic reticulum]
   Genes: FDFT1

61. Presqualene Diphosphate:Farnesyl-Diphosphate Farnesyltransferase (reversible) (No1) (r0575_REVNo1)
   NADP+ [endoplasmic reticulum] + PPi [endoplasmic reticulum] + squalene [endoplasmic reticulum] + 8.4175e-05 prot_P37268 [extracellular] -> H+ [endoplasmic reticulum] + NADPH [endoplasmic reticulum] + presqualene-PP [endoplasmic reticulum]
   Genes: FDFT1

62. Presqualene Diphosphate:Farnesyl-Diphosphate Farnesyltransferase (No1) (r0575No1)
   H+ [endoplasmic reticulum] + NADPH [endoplasmic reticulum] + presqualene-PP [endoplasmic reticulum] + 0.00058113 prot_P37268 [extracellular] -> NADP+ [endoplasmic reticulum] + PPi [endoplasmic reticulum] + squalene [endoplasmic reticulum]
   Genes: FDFT1

63. Farnesyl-Diphosphate:Farnesyl-Diphosphate Farnesyltransferase (reversible) (No1) (r0170_REVNo1)
   PPi [endoplasmic reticulum] + presqualene-PP [endoplasmic reticulum] + 8.4175e-05 prot_P37268 [extracellular] -> 2 farnesyl-PP [endoplasmic reticulum]
   Genes: FDFT1

64. Farnesyl-Diphosphate:Farnesyl-Diphosphate Farnesyltransferase (No1) (r0170No1)
   2 farnesyl-PP [endoplasmic reticulum] + 8.4175e-05 prot_P37268 [extracellular] -> PPi [endoplasmic reticulum] + presqualene-PP [endoplasmic reticulum]
   Genes: FDFT1

65. Delta14-Sterol Reductase (No1) (RE3134CNo1)
   H+ [cytosol] + NADPH [cytosol] + 4,4-Dimethylcholesta-8(9),14-Dien-3Beta-Ol [cytosol] + 0.00429 prot_O76062 [extracellular] -> 4,4-dimethyl-5alpha-cholesta-8-en-3-beta-ol [cytosol] + NADP+ [cytosol]
   Genes: TM7SF2

66. Delta14-Sterol Reductase (reversible) (No1) (RE3134C_REVNo1)
   4,4-dimethyl-5alpha-cholesta-8-en-3-beta-ol [cytosol] + NADP+ [cytosol] + 0.00429 prot_O76062 [extracellular] -> H+ [cytosol] + NADPH [cytosol] + 4,4-Dimethylcholesta-8(9),14-Dien-3Beta-Ol [cytosol]
   Genes: TM7SF2